Fatty acid biosynthesis in an organism or community that the file does not name
Subsystem of PS_utrecht_gapfilled_RCH2-itaconate (NJPBioInfoProjects/bf768_final_project_psimiae_database), a genome-scale metabolic model of an organism or community that the file does not name. It holds 15 reactions and 11 genes.
The model file names no subsystems; reactions are grouped by the subsystem or pathway that their identifiers have in BiGG, VMH, KEGG or MetaCyc, so a group may be only a fragment of its pathway.

1. Tetradecanoyl-[acyl-carrier protein]:malonyl-CoA C-acyltransferase(decarboxylating, oxoacyl- and enoyl-reducing and thioester-hydrolysing), EC 2.3.1.85, 1.3.1.10
   NADP + Myristoyl-ACP → (2E)-Tetradecenoyl-[acp] + 2 H+ + NADPH  (cytosol)

2. (3R)-3-Hydroxypalmitoyl-[acyl-carrier-protein] hydro-lyase, EC 2.3.1.85, 2.3.1.86, 4.2.1.61, 4.2.1.59
   H2O + (2E)-Tetradecenoyl-[acp] → HMA  (cytosol)

3. butyryl-[acyl-carrier protein]:malonyl-[acyl-carrier-protein] C-acyltransferase (decarboxylating), EC 2.3.1.85, 2.3.1.86, 2.3.1.179, 2.3.1.180, 2.3.1.41
   Butyryl-ACP + Malonyl-acyl-carrierprotein- → CO2 + 3-Oxohexanoyl-[acp] + ACP  (cytosol)
   Genes: PS417_02045 and PS417_08975 and PS417_02030 and PS417_13680 and PS417_20570 and PS417_21430 and PS417_02120

4. Malonyl-CoA:[acyl-carrier-protein] S-malonyltransferase, EC 2.3.1.85, 2.3.1.86, 2.3.1.39
   H+ + Malonyl-CoA + ACP ⇌ CoA + Malonyl-acyl-carrierprotein-  (cytosol)
   Genes: PS417_02105 and PS417_24515 and PS417_02110 and PS417_21435

5. hexanoyl-[acyl-carrier protein]:malonyl-[acyl-carrier-protein] C-acyltransferase (decarboxylating), EC 2.3.1.85, 2.3.1.86, 2.3.1.179, 2.3.1.180, 2.3.1.41
   H+ + Hexanoyl-ACP + Malonyl-acyl-carrierprotein- → CO2 + 3-oxooctanoyl-acp + ACP  (cytosol)
   Genes: PS417_02045 and PS417_08975 and PS417_02030 and PS417_13680 and PS417_20570 and PS417_21430 and PS417_02120

6. acetyl-CoA:[acyl-carrier-protein] S-acetyltransferase, EC 2.3.1.85, 2.3.1.86, 2.3.1.179, 2.3.1.38, 2.3.1.180
   Acetyl-CoA + ACP ⇌ CoA + Acetyl-ACP  (cytosol)
   Genes: PS417_02105 and PS417_24515 and PS417_02110 and PS417_21435

7. Acyl-[acyl-carrier-protein]:malonyl-[acyl-carrier-protein] C-acyltransferase (decarboxylating), EC 2.3.1.85, 2.3.1.86, 2.3.1.179, 2.3.1.180, 2.3.1.41
   Malonyl-acyl-carrierprotein- + Acetyl-ACP → CO2 + Acetoacetyl-ACP + ACP  (cytosol)
   Genes: PS417_02045 and PS417_08975 and PS417_02030 and PS417_13680 and PS417_20570 and PS417_21430 and PS417_02120

8. fatty acyl-ACP synthase (n-C8:0ACP), mitochondrial, lumped reaction
   Acetyl-ACP + 6 H+ + 3 Malonyl-acyl-carrierprotein- + 6 NADPH → 3 H2O + 3 CO2 + Octanoyl-ACP + 6 NADP + 3 ACP  (cytosol)

9. Octanoyl-[acyl-carrier protein]:malonyl-[acyl-carrier-protein] C-acyltransferase (decarboxylating), EC 2.3.1.85, 2.3.1.86, 2.3.1.179, 2.3.1.180, 2.3.1.41
   Octanoyl-ACP + Malonyl-acyl-carrierprotein- → CO2 + 3-oxodecanoyl-acp + ACP  (cytosol)
   Genes: PS417_02045 and PS417_08975 and PS417_02030 and PS417_13680 and PS417_20570 and PS417_21430 and PS417_02120

10. fatty-acyl-ACP synthase (n-C10:0ACP), mitochondrial
   2 NADPH + 2 H+ + Malonyl-acyl-carrierprotein- + Octanoyl-ACP → Decanoyl-ACP + ACP + H2O + CO2 + 2 NADP  (cytosol)

11. Decanoyl-[acyl-carrier protein]:malonyl-[acyl-carrier-protein] C-acyltransferase (decarboxylating), EC 2.3.1.85, 2.3.1.86, 2.3.1.179, 2.3.1.180, 2.3.1.41
   Decanoyl-ACP + Malonyl-acyl-carrierprotein- → CO2 + 3-oxododecanoyl-acp + ACP  (cytosol)
   Genes: PS417_02045 and PS417_08975 and PS417_02030 and PS417_13680 and PS417_20570 and PS417_21430 and PS417_02120

12. fatty-acyl-ACP synthase (n-C12:0ACP), mitochondrial
   2 NADPH + Decanoyl-ACP + 2 H+ + Malonyl-acyl-carrierprotein- → Dodecanoyl-ACP + ACP + CO2 + H2O + 2 NADP  (cytosol)

13. dodecanoyl-[acyl-carrier-protein]:malonyl-[acyl-carrier-protein] C-acyltransferase (decarboxylating), EC 2.3.1.85, 2.3.1.86, 2.3.1.179, 2.3.1.180, 2.3.1.41
   Dodecanoyl-ACP + Malonyl-acyl-carrierprotein- → CO2 + 3-oxotetradecanoyl-acp + ACP  (cytosol)
   Genes: PS417_02045 and PS417_08975 and PS417_02030 and PS417_13680 and PS417_20570 and PS417_21430 and PS417_02120

14. Tetradecanoyl-[acyl-carrier protein]:malonyl-[acyl-carrier-protein] C-acyltransferase (decarboxylating), EC 2.3.1.85, 2.3.1.86, 2.3.1.179, 2.3.1.180, 2.3.1.41
   Myristoyl-ACP + Malonyl-acyl-carrierprotein- → CO2 + 3-oxohexadecanoyl-acp + ACP  (cytosol)
   Genes: PS417_02045 and PS417_08975 and PS417_02030 and PS417_13680 and PS417_20570 and PS417_21430 and PS417_02120

15. fatty-acyl-ACP synthase (n-C18:0ACP), mitochondrial
   2 NADPH + Palmitoyl-ACP + Malonyl-acyl-carrierprotein- + 2 H+ → ACP + Octadecanoyl-ACP + 2 NADP + CO2 + H2O  (cytosol)

Genes: PS417_02045, PS417_08975, PS417_02030, PS417_13680, PS417_20570, PS417_21430, PS417_02120, PS417_02105, PS417_24515, PS417_02110, PS417_21435